bin22.mdl (vicru93/Community-scale-metabolic-modelling-in-AD): Vitamin B6 metabolism
Organism: an organism or community that the file does not name
7 reactions and 11 genes.
The model file names no subsystems; reactions are grouped by the subsystem or pathway that their identifiers have in BiGG, VMH, KEGG or MetaCyc, so a group may be only a fragment of its pathway.

reaction | equation | compartment | EC | gene rule | PMID
rxn03446_c0: O-Phospho-4-hydroxy-L-threonine phospho-lyase (adding water) | H2O + 4-(Phosphonooxy)-threonine => Phosphate + 4-Hydroxy-L-threonine | cytosol | 4.2.3.1 | Bifidobacterium_thermacidophilum_Num2.CDS.1002_mRNA and Bifidobacterium_thermacidophilum_Num2.CDS.1002 | -
rxn01396_c0: ATP:pyridoxine 5'-phosphotransferase | ATP + Pyridoxol => ADP + H+ + Pyridoxine phosphate | cytosol | 2.7.1.35, 2.7.1.- | Bifidobacterium_thermacidophilum_Num2.CDS.85 and Bifidobacterium_thermacidophilum_Num2.CDS.85_mRNA | -
rxn01807_c0: ATP:pyridoxal 5'-phosphotransferase | ATP + PM => ADP + H+ + Pyridoxamine phosphate | cytosol | 2.7.1.35 | Bifidobacterium_thermacidophilum_Num2.CDS.85 and Bifidobacterium_thermacidophilum_Num2.CDS.85_mRNA | -
rxn05144_c0: Pyridoxal 5-phosphate synthase | L-Glutamine + Glyceraldehyde3-phosphate + D-Ribulose5-phosphate => 3 H2O + Phosphate + Pyridoxal phosphate + L-Glutamate + H+ | cytosol | - | Bifidobacterium_thermacidophilum_Num2.CDS.540 and Bifidobacterium_thermacidophilum_Num2.CDS.541_mRNA and Bifidobacterium_thermacidophilum_Num2.CDS.541 and Bifidobacterium_thermacidophilum_Num2.CDS.540_mRNA | -
rxn00123_c0: pyridoxal-5'-phosphate phosphohydrolase | H2O + Pyridoxal phosphate => Phosphate + Pyridoxal | cytosol | 3.1.3.74 | Bifidobacterium_thermacidophilum_Num2.CDS.1490 | -
rxn00124_c0: ATP:pyridoxal 5'-phosphotransferase | ATP + Pyridoxal => ADP + Pyridoxal phosphate + H+ | cytosol | 2.7.1.35 | Bifidobacterium_thermacidophilum_Num2.CDS.85 and Bifidobacterium_thermacidophilum_Num2.CDS.85_mRNA | -
rxn03445_c0: O-Phospho-4-hydroxy-L-threonine:2-oxoglutarate aminotransferase | 2-Oxoglutarate + 4-(Phosphonooxy)-threonine <=> L-Glutamate + 2-Oxo-3-hydroxy-4-phosphobutanoate | cytosol | 2.6.1.52 | Bifidobacterium_thermacidophilum_Num2.CDS.1292 and Bifidobacterium_thermacidophilum_Num2.CDS.1292_mRNA | -